Metabolic pathways - Branchiostoma belcheri (Belcher's lancelet) (part 8 of 10)
KEGG pathway bbel01100
Organism: Branchiostoma belcheri (Belcher's lancelet) (Eukaryotes > Animals > other Chordates > Cephalochordates)
Projected from a reference pathway through KEGG orthologs, so not all of it need apply to this organism.

## Further reactions
- Estrone <=> 16alpha-Hydroxyestrone. Estrone + H+ + Oxygen + NADPH <=> 16alpha-Hydroxyestrone + NADP+ + H2O (R02356, EC 1.14.14.1). Catalysed by cytochrome P450 family 3 subfamily A: 109463787, 109464201, 109467470, 109468932, 109469473, 109470714, 109471346, 109471464, 109475399, 109476094, 109477106, 109478808, 109484389, 109485683, 109485810, 109485811, 109485812, 109485813, 109486688.
- Thymine <=> Thymidine. Thymidine + Orthophosphate <=> Thymine + 2-Deoxy-D-ribose 1-phosphate (R01570, EC 2.4.2.4). Catalysed by thymidine phosphorylase: 109463415.
- Thymidine <=> dTMP. ATP + Thymidine <=> ADP + dTMP (R01567, EC 2.7.1.21). Catalysed by thymidine kinase: 109461905, 109480074.
- dTMP <=> dTDP. dTDP + H2O <=> dTMP + Orthophosphate (R02092, EC 3.6.1.5). Catalysed by apyrase: 109478425.
- dTDP <=> dTTP. dTTP + H2O <=> dTDP + Orthophosphate (R02095, EC 3.6.1.5). Catalysed by apyrase: 109478425.
- dTTP <=> dTMP. dTTP + H2O <=> dTMP + Diphosphate (R11323, EC 3.6.1.9). Catalysed by ectonucleotide pyrophosphatase/phosphodiesterase family member 1/3: 109463229, 109481011.
- Thymidine <=> dTMP. dTMP + H2O <=> Thymidine + Orthophosphate (R01569, EC 3.1.3.5, 3.1.3.89). Catalysed by 5'-nucleotidase: 109462907, 109463899, 109473631, 109477879, 109485272; 5'-deoxynucleotidase: 109483104; 5'-nucleotidase: 109467597, 109474964, 109478600, 109485633.
- (GalNAc)1 (GlcNAc)1 (Ser/Thr)1 <=> (Gal)1 (GalNAc)1 (GlcNAc)1 (Ser/Thr)1. UDP-D-galactose + G00031 <=> UDP + G00032 (R07628, EC 2.4.1.-). Catalysed by beta-1,4-galactosyltransferase 5: 109480542.
- Biotin <=> Biotinyl-5'-AMP. ATP + Biotin <=> Diphosphate + Biotinyl-5'-AMP (R01074, EC 6.3.4.10, 6.3.4.11, 6.3.4.15, 6.3.4.9). Catalysed by biotin---protein ligase: 109464518.
- Biotinyl-5'-AMP <=> Holo-[carboxylase]. Biotinyl-5'-AMP + Apo-[carboxylase] <=> AMP + Holo-[carboxylase] (R05145, EC 6.3.4.10, 6.3.4.11, 6.3.4.15, 6.3.4.9). Catalysed by biotin---protein ligase: 109464518.
- Urea <=> HCO3-. Urea + 2 H2O <=> HCO3- + 2 Ammonia (R13420, EC 3.5.1.5). Catalysed by urease: 109479899.
- HCO3- <=> CO2. HCO3- + H+ <=> CO2 + H2O (R10092, EC 4.2.1.1). Catalysed by carbonic anhydrase: 109479870, 109479877, 109487199; carbonic anhydrase: 109473612; carbonic anhydrase 2: 109473539.
- Starch <=> alpha-D-Glucose. Starch + H2O <=> D-Glucose + Starch (R01790, EC 3.2.1.3). Catalysed by maltase-glucoamylase: 109477466.
- Starch <=> Dextrin. Starch <=> Dextrin + Maltose (R02112, EC 3.2.1.1). Catalysed by alpha-amylase: 109477159.
- Maltodextrin <=> Maltose. Maltodextrin + H2O <=> Maltose (R11262, EC 3.2.1.1). Catalysed by alpha-amylase: 109477159.
- Maltose <=> D-Glucose. Maltose + H2O <=> 2 D-Glucose (R00028, EC 3.2.1.20). Catalysed by alpha-glucosidase: 109468734; maltase-glucoamylase: 109477466; lysosomal alpha-glucosidase: 109476621.
- 6-Pyruvoyltetrahydropterin <=> 6-Lactoyl-5,6,7,8-tetrahydropterin. 6-Lactoyl-5,6,7,8-tetrahydropterin + NADP+ <=> 6-Pyruvoyltetrahydropterin + NADPH + H+ (R04285, EC 1.1.1.184, 1.1.1.21). Catalysed by aldehyde reductase: 109473888; carbonyl reductase 1: 109476673, 109478761.
- Tetrahydrobiopterin <=> Dihydrobiopterin. Dihydrobiopterin + NADH + H+ <=> Tetrahydrobiopterin + NAD+ (R01793, EC 1.5.1.34). Catalysed by dihydropteridine reductase: 109475587.
- 7,8-Dihydrobiopterin <=> Sepiapterin. 7,8-Dihydrobiopterin + NADP+ <=> Sepiapterin + NADPH + H+ (R02975, EC 1.1.1.184). Catalysed by carbonyl reductase 1: 109476673, 109478761.
- 7,8-Dihydrobiopterin <=> Biopterin. 7,8-Dihydrobiopterin + NADP+ <=> Biopterin + NADPH + H+ (R12644, EC 1.5.1.33). Catalysed by pteridine reductase: 109484195.
- Tetrahydrobiopterin <=> Dihydrobiopterin. Dihydrobiopterin + NADPH + H+ <=> Tetrahydrobiopterin + NADP+ (R01794, EC 1.5.1.34). Catalysed by dihydropteridine reductase: 109475587.
- Tetrahydrobiopterin <=> Biopterin. Tetrahydrobiopterin + 2 NADP+ <=> Biopterin + 2 NADPH + 2 H+ (R01812, EC 1.5.1.33). Catalysed by pteridine reductase: 109484195.
- Tetrahydrobiopterin <=> 4a-Hydroxytetrahydrobiopterin. L-Phenylalanine + Tetrahydrobiopterin + Oxygen <=> L-Tyrosine + 4a-Hydroxytetrahydrobiopterin (R07211, EC 1.14.16.1). Catalysed by phenylalanine-4-hydroxylase: 109476577.
- 4a-Hydroxytetrahydrobiopterin <=> Dihydrobiopterin. 4a-Hydroxytetrahydrobiopterin <=> Dihydrobiopterin + H2O (R04734, EC 4.2.1.96). Catalysed by 4a-hydroxytetrahydrobiopterin dehydratase: 109466656.
- Tetrahydrobiopterin <=> 4a-Hydroxytetrahydrobiopterin. L-Tyrosine + Tetrahydrobiopterin + Oxygen <=> 3,4-Dihydroxy-L-phenylalanine + 4a-Hydroxytetrahydrobiopterin (R07212, EC 1.14.16.2). Catalysed by tyrosine 3-monooxygenase: 109477347.
- Tetrahydrobiopterin <=> 4a-Hydroxytetrahydrobiopterin. L-Tryptophan + Tetrahydrobiopterin + Oxygen <=> 5-Hydroxy-L-tryptophan + 4a-Hydroxytetrahydrobiopterin (R07213, EC 1.14.16.4). Catalysed by tryptophan 5-monooxygenase: 109480215.
- Tetrahydrobiopterin <=> 6-(1'-Hydroxy-2'-oxopropyl)-tetrahydropterin. Tetrahydrobiopterin + NADP+ <=> 6-(1'-Hydroxy-2'-oxopropyl)-tetrahydropterin + NADPH + H+ (R11764, EC 1.1.1.21). Catalysed by aldehyde reductase: 109473888.
- Tetrahydrobiopterin <=> 7,8-Dihydrobiopterin. Tetrahydrobiopterin + NADP+ <=> 7,8-Dihydrobiopterin + NADPH + H+ (R11765, EC 1.5.1.3, 1.5.1.33). Catalysed by dihydrofolate reductase: 109468634; pteridine reductase: 109484195.
- Naringenin <=> Naringenin 7-O-beta-D-glucoside. Naringenin 7-O-beta-D-glucoside + H2O <=> Naringenin + beta-D-Glucose (R13081, EC 3.2.1.21). Catalysed by beta-glucosidase: 109463116.
- N-Acetylneuraminate <=> N-Acetyl-D-mannosamine. N-Acetylneuraminate <=> N-Acetyl-D-mannosamine + Pyruvate (R01811, EC 4.1.3.3). Catalysed by N-acetylneuraminate lyase: 109471487, 109479995.
- Tyramine <=> 4-Hydroxyphenylacetaldehyde. Tyramine + H2O + Oxygen <=> 4-Hydroxyphenylacetaldehyde + Ammonia + Hydrogen peroxide (R02382, EC 1.4.3.4). Catalysed by monoamine oxidase: 109463786, 109463844, 109464470, 109471637, 109471638, 109477217, 109483334, 109485080, 109485081.
- Very-long-chain acyl-CoA <=> Very-long-chain trans-2,3-dehydroacyl-CoA. Very-long-chain acyl-CoA + NADP+ <=> Very-long-chain trans-2,3-dehydroacyl-CoA + NADPH + H+ (R10828, EC 1.3.1.93). Catalysed by very-long-chain enoyl-CoA reductase: 109486152.
- (S)-4-Hydroxymandelonitrile <=> Dhurrin. Dhurrin + H2O <=> (S)-4-Hydroxymandelonitrile + beta-D-Glucose (R10035, EC 3.2.1.21). Catalysed by beta-glucosidase: 109463116.
- Sphinganine <=> Sphinganine 1-phosphate. ATP + Sphinganine <=> ADP + Sphinganine 1-phosphate (R02976, EC 2.7.1.91). Catalysed by sphingosine kinase: 109473589.
- Sphinganine 1-phosphate <=> Ethanolamine phosphate. Sphinganine 1-phosphate <=> Ethanolamine phosphate + Hexadecanal (R02464, EC 4.1.2.27). Catalysed by sphinganine-1-phosphate aldolase: 109465255.
- Ethanolamine phosphate <=> Acetaldehyde. Ethanolamine phosphate + H2O <=> Acetaldehyde + Ammonia + Orthophosphate (R00748, EC 4.2.3.2). Catalysed by ethanolamine-phosphate phospho-lyase: 109478260.
- Sphinganine <=> Dihydroceramide. Dihydroceramide + H2O <=> Fatty acid + Sphinganine (R06518, EC 3.5.1.23). Catalysed by dihydroceramidase: 109466918; acid ceramidase: 109487765; neutral ceramidase: 109466812.
- Sphinganine <=> Sphinganine 1-phosphate. Sphinganine 1-phosphate + H2O <=> Sphinganine + Orthophosphate (R06520, EC 3.1.3.4). Catalysed by phospholipid phosphatase: 109474589, 109478140; sphingosine-1-phosphate phosphatase 1: 109469942.
- Phytosphingosine <=> Phytoceramide. Phytoceramide + H2O <=> Fatty acid + Phytosphingosine (R06528, EC 3.5.1.23). Catalysed by acid ceramidase: 109487765; neutral ceramidase: 109466812.
- N-Acylsphingosine <=> Ceramide 1-phosphate. ATP + N-Acylsphingosine <=> ADP + Ceramide 1-phosphate (R01495, EC 2.7.1.138). Catalysed by ceramide kinase: 109465520.
- N-Acylsphingosine <=> Sphingosine. Acyl-CoA + Sphingosine <=> CoA + N-Acylsphingosine (R01496, EC 2.3.1.291, 2.3.1.299). Catalysed by sphingoid base N-stearoyltransferase: 109468792; sphingoid base N-palmitoyltransferase: 109478803.
- Sphingosine <=> Psychosine. UDP-alpha-D-galactose + Sphingosine <=> UDP + Psychosine (R01928, EC 2.4.1.47). Catalysed by ceramide galactosyltransferase: 109473946.
- Sphingosine <=> Sphingosine 1-phosphate. Sphingosine 1-phosphate + H2O <=> Sphingosine + Orthophosphate (R06521, EC 3.1.3.4). Catalysed by phospholipid phosphatase: 109474589, 109478140; sphingosine-1-phosphate phosphatase 1: 109469942.
- N-Acylsphingosine <=> Glucosylceramide. Glucosylceramide + H2O <=> D-Glucose + N-Acylsphingosine (R01498, EC 3.2.1.45). Catalysed by glucosylceramidase: 109466312; non-lysosomal glucosylceramidase: 109466294.
- N-Acylsphingosine <=> Sphingomyelin. Sphingomyelin + H2O <=> N-Acylsphingosine + Choline phosphate (R02541, EC 3.1.4.12). Catalysed by sphingomyelin phosphodiesterase: 109461507; sphingomyelin phosphodiesterase 4: 109468077; ectonucleotide pyrophosphatase/phosphodiesterase family member 7: 109481193.
- Galactosylceramide <=> GM4. Galactosylceramide + N-Acetylneuraminate <=> GM4 + H2O (R04018, EC 3.2.1.18). Catalysed by sialidase-1: 109467909, 109484476, 109484664; sialidase-2/3/4: 109480302.
- Galactosylceramide <=> Sulfatide. Sulfatide + H2O <=> Galactosylceramide + Sulfate (R04856, EC 3.1.6.8). Catalysed by arylsulfatase A: 109488254.
- N-Acylsphingosine <=> Ceramide 1-phosphate. Ceramide 1-phosphate + H2O <=> N-Acylsphingosine + Orthophosphate (R06522, EC 3.1.3.4). Catalysed by phospholipid phosphatase: 109474589, 109478140; sphingosine-1-phosphate phosphatase 1: 109469942.
- N-Acylsphingosine <=> Sphingomyelin. N-Acylsphingosine + Phosphatidylcholine <=> Sphingomyelin + 1,2-Diacyl-sn-glycerol (R08969, EC 2.7.8.27). Catalysed by sphingomyelin synthase / ceramide phosphoethanolamine synthase / phosphatidylethanolamine phospholipase C: 109485520.
- S-(Hydroxymethyl)glutathione <=> S-Formylglutathione. S-(Hydroxymethyl)glutathione + NAD+ <=> S-Formylglutathione + NADH + H+ (R06983, EC 1.1.1.284). Catalysed by S-(hydroxymethyl)glutathione dehydrogenase / alcohol dehydrogenase: 109481433.
- S-Formylglutathione <=> Formate. S-Formylglutathione + H2O <=> Formate + Glutathione (R00527, EC 3.1.2.12). Catalysed by S-formylglutathione hydrolase: 109477908.
- (GlcNAc)2 (Man)5 (Asn)1 <=> (GlcNAc)3 (Man)5 (Asn)1. UDP-N-acetyl-D-glucosamine + G00012 <=> UDP + G00013 (R05983, EC 2.4.1.101). Catalysed by alpha-1,3-mannosyl-glycoprotein beta-1,2-N-acetylglucosaminyltransferase: 109468727.
- (GalNAc)2 (GlcA)1 (S)2 <=> DWA-2. G12336 + H2O <=> DWA-2 + N-Acetylgalactosamine 4-sulfate (R07825, EC 3.2.1.35). Catalysed by hyaluronoglucosaminidase: 109472527, 109475028, 109479776.
- Molybdoenzyme molybdenum cofactor <=> Thio-molybdenum cofactor. Molybdoenzyme molybdenum cofactor + L-Cysteine + Reduced acceptor + H+ <=> Thio-molybdenum cofactor + L-Alanine + H2O + Acceptor (R11583, EC 2.8.1.9). Catalysed by molybdenum cofactor sulfurtransferase: 109469487.
- Dopamine <=> 3,4-Dihydroxyphenylacetaldehyde. Dopamine + H2O + Oxygen <=> 3,4-Dihydroxyphenylacetaldehyde + Ammonia + Hydrogen peroxide (R04300, EC 1.4.3.4). Catalysed by monoamine oxidase: 109463786, 109463844, 109464470, 109471637, 109471638, 109477217, 109483334, 109485080, 109485081.
- Dopamine <=> 3-Methoxytyramine. S-Adenosyl-L-methionine + Dopamine <=> S-Adenosyl-L-homocysteine + 3-Methoxytyramine (R04301, EC 2.1.1.6). Catalysed by catechol O-methyltransferase: 109477659, 109478837, 109482930, 109486332, 109487778.
- 3-Methoxytyramine <=> 3-Methoxy-4-hydroxyphenylacetaldehyde. 3-Methoxytyramine + H2O + Oxygen <=> 3-Methoxy-4-hydroxyphenylacetaldehyde + Hydrogen peroxide + Ammonia (R04890, EC 1.4.3.4). Catalysed by monoamine oxidase: 109463786, 109463844, 109464470, 109471637, 109471638, 109477217, 109483334, 109485080, 109485081.
- Homovanillate <=> 3,4-Dihydroxyphenylacetate. S-Adenosyl-L-methionine + 3,4-Dihydroxyphenylacetate <=> S-Adenosyl-L-homocysteine + Homovanillate (R03304, EC 2.1.1.6). Catalysed by catechol O-methyltransferase: 109477659, 109478837, 109482930, 109486332, 109487778.
- 5-Oxoproline <=> L-Glutamate. ATP + 5-Oxoproline + 2 H2O <=> ADP + Orthophosphate + L-Glutamate (R00251, EC 3.5.2.9). Catalysed by 5-oxoprolinase (ATP-hydrolysing): 109473923.
- Propanoate <=> Propanoyl-CoA. ATP + Propanoate + CoA <=> AMP + Diphosphate + Propanoyl-CoA (R00925, EC 6.2.1.17). Catalysed by propionyl-CoA synthetase: 109481680.
- D-Tagatose 6-phosphate <=> D-Tagatose 1,6-bisphosphate. D-Tagatose 6-phosphate + ATP <=> D-Tagatose 1,6-bisphosphate + ADP (R03236, EC 2.7.1.11). Catalysed by 6-phosphofructokinase 1: 109469398.
- D-Tagatose 6-phosphate <=> D-Tagatose 1,6-bisphosphate. CTP + D-Tagatose 6-phosphate <=> CDP + D-Tagatose 1,6-bisphosphate (R03237, EC 2.7.1.11). Catalysed by 6-phosphofructokinase 1: 109469398.
- D-Tagatose 6-phosphate <=> D-Tagatose 1,6-bisphosphate. UTP + D-Tagatose 6-phosphate <=> UDP + D-Tagatose 1,6-bisphosphate (R03238, EC 2.7.1.11). Catalysed by 6-phosphofructokinase 1: 109469398.
- D-Tagatose 6-phosphate <=> D-Tagatose 1,6-bisphosphate. ITP + D-Tagatose 6-phosphate <=> IDP + D-Tagatose 1,6-bisphosphate (R03239, EC 2.7.1.11). Catalysed by 6-phosphofructokinase 1: 109469398.
- D-myo-Inositol 1,4,5-trisphosphate <=> 1D-myo-Inositol 1,4-bisphosphate. D-myo-Inositol 1,4,5-trisphosphate + H2O <=> 1D-myo-Inositol 1,4-bisphosphate + Orthophosphate (R03394, EC 3.1.3.56). Catalysed by inositol polyphosphate 5-phosphatase INPP5A: 109462959; inositol polyphosphate 5-phosphatase INPP5J/K: 109463380.
- 1D-myo-Inositol 1,4-bisphosphate <=> myo-Inositol 4-phosphate. 1D-myo-Inositol 1,4-bisphosphate + H2O <=> myo-Inositol 4-phosphate + Orthophosphate (R03393, EC 3.1.3.57). Catalysed by inositol polyphosphate 1-phosphatase: 109472076.
- D-myo-Inositol 1,4,5-trisphosphate <=> 1D-myo-Inositol 1,3,4,5-tetrakisphosphate. 1D-myo-Inositol 1,3,4,5-tetrakisphosphate + H2O <=> D-myo-Inositol 1,4,5-trisphosphate + Orthophosphate (R03434, EC 3.1.3.62). Catalysed by multiple inositol-polyphosphate phosphatase / 2,3-bisphosphoglycerate 3-phosphatase: 109481336.
- D-myo-Inositol 1,4,5-trisphosphate <=> 1D-myo-Inositol 1,4,5,6-tetrakisphosphate. ATP + D-myo-Inositol 1,4,5-trisphosphate <=> ADP + 1D-myo-Inositol 1,4,5,6-tetrakisphosphate (R05800, EC 2.7.1.151). Catalysed by inositol-polyphosphate multikinase: 109478728.
- 1D-myo-Inositol 1,4,5,6-tetrakisphosphate <=> 1D-myo-Inositol 1,3,4,5,6-pentakisphosphate. ATP + 1D-myo-Inositol 1,4,5,6-tetrakisphosphate <=> ADP + 1D-myo-Inositol 1,3,4,5,6-pentakisphosphate (R05801, EC 2.7.1.151). Catalysed by inositol-polyphosphate multikinase: 109478728.
- Putrescine <=> 4-Aminobutyraldehyde. Putrescine + Oxygen + H2O <=> 4-Aminobutyraldehyde + Ammonia + Hydrogen peroxide (R01151, EC 1.4.3.22). Catalysed by diamine oxidase: 109473389, 109473390, 109473691, 109473692, 109473966, 109475039.
- 4-Aminobutyraldehyde <=> 4-Aminobutanoate. 4-Aminobutyraldehyde + NADP+ + H2O <=> 4-Aminobutanoate + NADPH + H+ (R01986, EC 1.2.1.3). Catalysed by aldehyde dehydrogenase (NAD+): 109463444, 109467600, 109476506; aldehyde dehydrogenase family 9 member A1: 109466188; aldehyde dehydrogenase family 7 member A1: 109476845.
- 4-Aminobutyraldehyde <=> 4-Aminobutanoate. 4-Aminobutyraldehyde + NAD+ + H2O <=> 4-Aminobutanoate + NADH + H+ (R02549, EC 1.2.1.3). Catalysed by aldehyde dehydrogenase (NAD+): 109463444, 109467600, 109476506; aldehyde dehydrogenase family 9 member A1: 109466188; aldehyde dehydrogenase family 7 member A1: 109476845.
- Spermidine <=> 1,3-Diaminopropane + 4-Aminobutyraldehyde. Spermidine + Oxygen + H2O <=> 1,3-Diaminopropane + 4-Aminobutyraldehyde + Hydrogen peroxide (R01914, EC 1.5.3.14). Catalysed by polyamine oxidase: 109468000, 109472590, 109472893, 109481121.
- Spermidine <=> Spermine. S-Adenosylmethioninamine + Spermidine <=> 5'-Methylthioadenosine + Spermine (R02869, EC 2.5.1.22). Catalysed by spermine synthase: 109485609.
- 5-Hydroxy-L-tryptophan <=> 5-Hydroxy-N-formylkynurenine. 5-Hydroxy-L-tryptophan + Oxygen <=> 5-Hydroxy-N-formylkynurenine (R02702, EC 1.13.11.52). Catalysed by indoleamine 2,3-dioxygenase: 109475153.
- 5-Hydroxy-N-formylkynurenine <=> 5-Hydroxykynurenine. 5-Hydroxy-N-formylkynurenine + H2O <=> 5-Hydroxykynurenine + Formate (R04911, EC 3.5.1.9). Catalysed by arylformamidase: 109466078.
- L-Noradrenaline <=> 3,4-Dihydroxymandelaldehyde. L-Noradrenaline + H2O + Oxygen <=> 3,4-Dihydroxymandelaldehyde + Ammonia + Hydrogen peroxide (R02532, EC 1.4.3.4). Catalysed by monoamine oxidase: 109463786, 109463844, 109464470, 109471637, 109471638, 109477217, 109483334, 109485080, 109485081.
- 3,4-Dihydroxymandelaldehyde <=> L-Adrenaline. L-Adrenaline + H2O + Oxygen <=> 3,4-Dihydroxymandelaldehyde + Methylamine + Hydrogen peroxide (R02919, EC 1.4.3.4). Catalysed by monoamine oxidase: 109463786, 109463844, 109464470, 109471637, 109471638, 109477217, 109483334, 109485080, 109485081.
- L-Adrenaline <=> L-Metanephrine. S-Adenosyl-L-methionine + L-Adrenaline <=> S-Adenosyl-L-homocysteine + L-Metanephrine (R02920, EC 2.1.1.6). Catalysed by catechol O-methyltransferase: 109477659, 109478837, 109482930, 109486332, 109487778.
- L-Metanephrine <=> 3-Methoxy-4-hydroxyphenylglycolaldehyde. L-Metanephrine + H2O + Oxygen <=> 3-Methoxy-4-hydroxyphenylglycolaldehyde + Hydrogen peroxide + Methylamine (R04894, EC 1.4.3.4). Catalysed by monoamine oxidase: 109463786, 109463844, 109464470, 109471637, 109471638, 109477217, 109483334, 109485080, 109485081.
- 3,4-Dihydroxymandelaldehyde <=> 3,4-Dihydroxyphenylethyleneglycol. 3,4-Dihydroxyphenylethyleneglycol + NAD+ <=> 3,4-Dihydroxymandelaldehyde + NADH + H+ (R04880, EC 1.1.1.1). Catalysed by S-(hydroxymethyl)glutathione dehydrogenase / alcohol dehydrogenase: 109481433; alcohol dehydrogenase, propanol-preferring: 109468286.
- 3,4-Dihydroxyphenylethyleneglycol <=> 3-Methoxy-4-hydroxyphenylethyleneglycol. S-Adenosyl-L-methionine + 3,4-Dihydroxyphenylethyleneglycol <=> S-Adenosyl-L-homocysteine + 3-Methoxy-4-hydroxyphenylethyleneglycol (R04881, EC 2.1.1.6). Catalysed by catechol O-methyltransferase: 109477659, 109478837, 109482930, 109486332, 109487778.
- 3,4-Dihydroxymandelate <=> 3-Methoxy-4-hydroxymandelate. S-Adenosyl-L-methionine + 3,4-Dihydroxymandelate <=> S-Adenosyl-L-homocysteine + 3-Methoxy-4-hydroxymandelate (R04887, EC 2.1.1.6). Catalysed by catechol O-methyltransferase: 109477659, 109478837, 109482930, 109486332, 109487778.
- L-Noradrenaline <=> L-Normetanephrine. S-Adenosyl-L-methionine + L-Noradrenaline <=> S-Adenosyl-L-homocysteine + L-Normetanephrine (R02534, EC 2.1.1.6). Catalysed by catechol O-methyltransferase: 109477659, 109478837, 109482930, 109486332, 109487778.
- L-Normetanephrine <=> 3-Methoxy-4-hydroxyphenylglycolaldehyde. L-Normetanephrine + H2O + Oxygen <=> 3-Methoxy-4-hydroxyphenylglycolaldehyde + Ammonia + Hydrogen peroxide (R04893, EC 1.4.3.4). Catalysed by monoamine oxidase: 109463786, 109463844, 109464470, 109471637, 109471638, 109477217, 109483334, 109485080, 109485081.
- L-Glutamate 5-semialdehyde <=> L-Glutamate. L-Glutamate 5-semialdehyde + NAD+ + H2O <=> L-Glutamate + NADH + H+ (R00245, EC 1.2.1.88). Catalysed by 1-pyrroline-5-carboxylate dehydrogenase: 109472637.
- 3'-Phosphoadenylyl sulfate <=> Adenylyl sulfate. 3'-Phosphoadenylyl sulfate + H2O <=> Adenylyl sulfate + Orthophosphate (R00508, EC 3.1.3.7). Catalysed by 3'(2'), 5'-bisphosphate nucleotidase: 109472191; Golgi-resident PAP phosphatase: 109482385.
- D-Galactose <=> Galactitol. D-Galactose + NADH + H+ <=> Galactitol + NAD+ (R01093, EC 1.1.1.21). Catalysed by aldehyde reductase: 109473888.
- D-Galactose <=> Galactitol. D-Galactose + NADPH + H+ <=> Galactitol + NADP+ (R01095, EC 1.1.1.21). Catalysed by aldehyde reductase: 109473888.
- UDP-alpha-D-galactose <=> Lactose. UDP-alpha-D-galactose + D-Glucose <=> UDP + Lactose (R00503, EC 2.4.1.22). Catalysed by beta-1,4-galactosyltransferase 2: 109465953.
- Lactose <=> alpha-D-Glucose + D-Galactose. Lactose + H2O <=> alpha-D-Glucose + D-Galactose (R01678, EC 3.2.1.108, 3.2.1.23). Catalysed by lactase-phlorizin hydrolase: 109470924; beta-galactosidase: 109464866.
- 1-Alkyl-2-acylglycerol <=> 1-Alkyl-2-acylglycerophosphoethanolamine. CDP-ethanolamine + 1-Alkyl-2-acylglycerol <=> CMP + 1-Alkyl-2-acylglycerophosphoethanolamine (R06364, EC 2.7.8.1). Catalysed by ethanolaminephosphotransferase: 109485882; choline/ethanolamine phosphotransferase: 109481720.
- sn-Glycerol 3-phosphate <=> Glycerone phosphate. sn-Glycerol 3-phosphate + NAD+ <=> Glycerone phosphate + NADH + H+ (R00842, EC 1.1.1.8). Catalysed by glycerol-3-phosphate dehydrogenase (NAD+): 109483951.
- sn-Glycerol 3-phosphate <=> Glycerol. ATP + Glycerol <=> ADP + sn-Glycerol 3-phosphate (R00847, EC 2.7.1.30). Catalysed by glycerol kinase: 109471802.
- sn-Glycerol 3-phosphate <=> Glycerone phosphate. sn-Glycerol 3-phosphate + FAD <=> Glycerone phosphate + FADH2 (R00848, EC 1.1.5.3). Catalysed by glycerol-3-phosphate dehydrogenase: 109480563.
- Acylglycerone phosphate <=> O-Alkylglycerone phosphate. Acylglycerone phosphate + Long-chain alcohol <=> O-Alkylglycerone phosphate + Long-chain acid anion (R04311, EC 2.5.1.26). Catalysed by alkyldihydroxyacetonephosphate synthase: 109474295.
- 1-Alkyl-2-acetyl-sn-glycerol <=> 2-Acetyl-1-alkyl-sn-glycero-3-phosphocholine. CDP-choline + 1-Alkyl-2-acetyl-sn-glycerol <=> CMP + 2-Acetyl-1-alkyl-sn-glycero-3-phosphocholine (R04321, EC 2.7.8.2). Catalysed by choline/ethanolamine phosphotransferase: 109481720.
- 2-Acetyl-1-alkyl-sn-glycero-3-phosphocholine <=> 1-Organyl-2-lyso-sn-glycero-3-phosphocholine. Acetyl-CoA + 1-Organyl-2-lyso-sn-glycero-3-phosphocholine <=> CoA + 2-Acetyl-1-alkyl-sn-glycero-3-phosphocholine (R03437, EC 2.3.1.67). Catalysed by lysophosphatidylcholine acyltransferase / lyso-PAF acetyltransferase: 109473681.
- 1-Organyl-2-lyso-sn-glycero-3-phosphocholine <=> 1-Radyl-2-acyl-sn-glycero-3-phosphocholine. Acyl-CoA + 1-Organyl-2-lyso-sn-glycero-3-phosphocholine <=> CoA + 1-Radyl-2-acyl-sn-glycero-3-phosphocholine (R03438, EC 2.3.1.23). Catalysed by lysophosphatidylcholine acyltransferase / lyso-PAF acetyltransferase: 109473681.
- 1-Organyl-2-lyso-sn-glycero-3-phosphocholine <=> 1-Radyl-2-acyl-sn-glycero-3-phosphocholine. 1-Radyl-2-acyl-sn-glycero-3-phosphocholine + H2O <=> 1-Organyl-2-lyso-sn-glycero-3-phosphocholine + Carboxylate (R07387, EC 3.1.1.4). Catalysed by secretory phospholipase A2: 109462830, 109464209, 109468636, 109468640, 109470570, 109474620, 109474623, 109478353, 109483840, 109487311; cytosolic phospholipase A2: 109462020; calcium-independent phospholipase A2: 109483454; HRAS-like suppressor 3: 109475746, 109483502, 109483565, 109484161.
- 2-Acetyl-1-alkyl-sn-glycero-3-phosphocholine <=> 1-Organyl-2-lyso-sn-glycero-3-phosphocholine. 2-Acetyl-1-alkyl-sn-glycero-3-phosphocholine + H2O <=> 1-Organyl-2-lyso-sn-glycero-3-phosphocholine + Acetate (R04452, EC 3.1.1.47). Catalysed by platelet-activating factor acetylhydrolase: 109479827; platelet-activating factor acetylhydrolase IB subunit alpha: 109463752; platelet-activating factor acetylhydrolase IB subunit beta/gamma: 109465731.
- 1,2-Diacyl-sn-glycerol <=> Phosphatidate. ATP + 1,2-Diacyl-sn-glycerol <=> ADP + Phosphatidate (R02240, EC 2.7.1.107). Catalysed by diacylglycerol kinase (ATP): 109463295, 109477766, 109483592.
- N-Acetyl-D-glucosamine 6-phosphate <=> D-Glucosamine 6-phosphate. N-Acetyl-D-glucosamine 6-phosphate + H2O <=> D-Glucosamine 6-phosphate + Acetate (R02059, EC 3.5.1.25). Catalysed by N-acetylglucosamine-6-phosphate deacetylase: 109487809.
- cis-4-Hydroxy-D-proline <=> 1-Pyrroline-4-hydroxy-2-carboxylate. cis-4-Hydroxy-D-proline + Oxygen <=> 1-Pyrroline-4-hydroxy-2-carboxylate + Hydrogen peroxide (R04221, EC 1.4.3.3). Catalysed by D-amino-acid oxidase: 109467956, 109479126, 109479136.
- 3-(Methylthio)propanoate <=> 1,2-Dihydroxy-5-(methylthio)pent-1-en-3-one. 1,2-Dihydroxy-5-(methylthio)pent-1-en-3-one + Oxygen <=> 3-(Methylthio)propanoate + Formate + CO (R07363, EC 1.13.11.53). Catalysed by 1,2-dihydroxy-3-keto-5-methylthiopentene dioxygenase: 109472169.
- Ethylene oxide <=> Ethylene glycol. Ethylene oxide + H2O <=> Ethylene glycol (R05842, EC 3.3.2.10). Catalysed by soluble epoxide hydrolase / lipid-phosphate phosphatase: 109472833.
- Phytic acid <=> 1-Diphosinositol pentakisphosphate. ATP + Phytic acid <=> ADP + 1-Diphosinositol pentakisphosphate (R05799, EC 2.7.4.24). Catalysed by inositol-hexakisphosphate/diphosphoinositol-pentakisphosphate 1-kinase: 109484283.
- 5-PP-InsP5 <=> 1D-myo-Inositol 1,5-bis(diphosphate) 2,3,4,6-tetrakisphosphate. ATP + 5-PP-InsP5 <=> ADP + 1D-myo-Inositol 1,5-bis(diphosphate) 2,3,4,6-tetrakisphosphate (R08964, EC 2.7.4.24). Catalysed by inositol-hexakisphosphate/diphosphoinositol-pentakisphosphate 1-kinase: 109484283.
- 1-Acylglycerol <=> 1-Acyl-sn-glycerol 3-phosphate. ATP + 1-Acylglycerol <=> ADP + 1-Acyl-sn-glycerol 3-phosphate (R02757, EC 2.7.1.94). Catalysed by acylglycerol kinase: 109468046.
- 1-Acylglycerol <=> 1,2-Diacyl-sn-glycerol. Acyl-CoA + 1-Acylglycerol <=> CoA + 1,2-Diacyl-sn-glycerol (R03755, EC 2.3.1.22). Catalysed by 2-acylglycerol O-acyltransferase 2: 109477888.
- 1-Acylglycerol <=> 1,2-Diacyl-sn-glycerol. 2,3-Dehydroacyl-CoA + 1-Acylglycerol <=> CoA + 1,2-Diacyl-sn-glycerol (R03756, EC 2.3.1.22). Catalysed by 2-acylglycerol O-acyltransferase 2: 109477888.
- Globotriaosylceramide <=> Globoside. H2O + Globoside <=> N-Acetyl-D-galactosamine + Globotriaosylceramide (R05963, EC 3.2.1.52). Catalysed by hexosaminidase: 109462415, 109465161, 109465357, 109465383, 109479220.
- GM3 <=> GM2. UDP-N-acetyl-D-galactosamine + GM3 <=> UDP + GM2 (R05939, EC 2.4.1.92). Catalysed by (N-Acetylneuraminyl)-galactosylglucosylceramide N-acetylgalactosaminyltransferase: 109462277, 109467557, 109468930, 109469051, 109469639, 109470355, 109471463, 109472103, 109472932, 109473331, 109474378, 109474463, 109475330, 109478673, 109482281, 109484300, 109486291.
- GM2 <=> GM1. GM1 + H2O <=> GM2 + D-Galactose (R06010, EC 3.2.1.23). Catalysed by beta-galactosidase: 109464866.
- GM3 <=> GM2. GM2 + H2O <=> GM3 + N-Acetyl-D-galactosamine (R06004, EC 3.2.1.52). Catalysed by hexosaminidase: 109462415, 109465161, 109465357, 109465383, 109479220.
- GD3 <=> GD2. UDP-N-acetyl-D-galactosamine + GD3 <=> UDP + GD2 (R05946, EC 2.4.1.92). Catalysed by (N-Acetylneuraminyl)-galactosylglucosylceramide N-acetylgalactosaminyltransferase: 109462277, 109467557, 109468930, 109469051, 109469639, 109470355, 109471463, 109472103, 109472932, 109473331, 109474378, 109474463, 109475330, 109478673, 109482281, 109484300, 109486291.
- GT3 <=> GT2. UDP-N-acetyl-D-galactosamine + GT3 <=> UDP + GT2 (R05952, EC 2.4.1.92). Catalysed by (N-Acetylneuraminyl)-galactosylglucosylceramide N-acetylgalactosaminyltransferase: 109462277, 109467557, 109468930, 109469051, 109469639, 109470355, 109471463, 109472103, 109472932, 109473331, 109474378, 109474463, 109475330, 109478673, 109482281, 109484300, 109486291.
- Phosphatidylethanolamine <=> Phosphatidate. Phosphatidylethanolamine + H2O <=> Ethanolamine + Phosphatidate (R02051, EC 3.1.4.4). Catalysed by phospholipase D1/2: 109467279; phospholipase D3/4: 109475016, 109475037.
- Phosphatidylethanolamine <=> Phosphatidylserine. Phosphatidylethanolamine + L-Serine <=> Phosphatidylserine + Ethanolamine (R07376, EC 2.7.8.29). Catalysed by phosphatidylserine synthase 2: 109486878.
- CDP-diacylglycerol <=> Phosphatidylglycerophosphate. CDP-diacylglycerol + sn-Glycerol 3-phosphate <=> CMP + Phosphatidylglycerophosphate (R01801, EC 2.7.8.5). Catalysed by CDP-diacylglycerol---glycerol-3-phosphate 3-phosphatidyltransferase: 109485941.
- CDP-diacylglycerol + Phosphatidylglycerol <=> Cardiolipin. Phosphatidylglycerol + CDP-diacylglycerol <=> Cardiolipin + CMP (R02030, EC 2.7.8.41). Catalysed by cardiolipin synthase (CMP-forming): 109463196.
- D-Glucose 6-phosphate <=> D-Glucose. ATP + D-Glucose <=> ADP + D-Glucose 6-phosphate (R00299, EC 2.7.1.1). Catalysed by hexokinase: 109463192.
- D-Glucose 6-phosphate <=> D-Glucose. D-Glucose 6-phosphate + H2O <=> D-Glucose + Orthophosphate (R00303, EC 3.1.3.9). Catalysed by glucose-6-phosphatase: 109486720.
- D-Glucose 6-phosphate <=> D-Fructose 6-phosphate (R00771, EC 5.3.1.9). Catalysed by glucose-6-phosphate isomerase: 109482009.
- D-Glucose 6-phosphate <=> 1D-myo-Inositol 3-phosphate (R07324, EC 5.5.1.4). Catalysed by myo-inositol-1-phosphate synthase: 109463246.
- D-Ornithine <=> 5-Amino-2-oxopentanoic acid. D-Ornithine + H2O + Oxygen <=> 5-Amino-2-oxopentanoic acid + Ammonia + Hydrogen peroxide (R02457, EC 1.4.3.3). Catalysed by D-amino-acid oxidase: 109467956, 109479126, 109479136.
- Lactosylceramide <=> Glucosylceramide. Lactosylceramide + H2O <=> Glucosylceramide + D-Galactose (R03355, EC 3.2.1.23). Catalysed by beta-galactosidase: 109464866.
- Lactosylceramide <=> GA2. UDP-N-acetyl-D-galactosamine + Lactosylceramide <=> UDP + GA2 (R05938, EC 2.4.1.92). Catalysed by (N-Acetylneuraminyl)-galactosylglucosylceramide N-acetylgalactosaminyltransferase: 109462277, 109467557, 109468930, 109469051, 109469639, 109470355, 109471463, 109472103, 109472932, 109473331, 109474378, 109474463, 109475330, 109478673, 109482281, 109484300, 109486291.
- Lactosylceramide <=> Lactosylceramide sulfate. 3'-Phosphoadenylyl sulfate + Lactosylceramide <=> Adenosine 3',5'-bisphosphate + Lactosylceramide sulfate (R12960, EC 2.8.2.11). Catalysed by galactosylceramide sulfotransferase: 109461728, 109461735, 109462977, 109462978, 109462985, 109463281, 109463366, 109463649, 109464144, 109464146, 109464147, 109464434, 109465263, 109465902, 109465903, 109465904, 109466187, 109466383, 109467289, 109469115, 109470498, 109471145, 109472518, 109473342, 109473375, 109474245, 109474376, 109474776, 109475121, 109475325, 109475343, 109476959, 109478117, 109478713, 109478966, 109479017, 109479938, 109479978, 109480831, 109483619, 109484791, 109485820, 109485878, 109485880, 109486462, 109486463, 109486481, 109487510.
- Lactosylceramide sulfate <=> Gangliotriaosylceramide-II3 sulfate. UDP-N-acetyl-D-galactosamine + Lactosylceramide sulfate <=> UDP + Gangliotriaosylceramide-II3 sulfate (R12962, EC 2.4.1.92). Catalysed by (N-Acetylneuraminyl)-galactosylglucosylceramide N-acetylgalactosaminyltransferase: 109462277, 109467557, 109468930, 109469051, 109469639, 109470355, 109471463, 109472103, 109472932, 109473331, 109474378, 109474463, 109475330, 109478673, 109482281, 109484300, 109486291.
- Lactosylceramide sulfate <=> Gangliotriaosylceramide-II3 sulfate. Gangliotriaosylceramide-II3 sulfate + H2O <=> Lactosylceramide sulfate + N-Acetyl-D-galactosamine (R12963, EC 3.2.1.52). Catalysed by hexosaminidase: 109462415, 109465161, 109465357, 109465383, 109479220.
- Lactosylceramide <=> Lactosylceramide sulfate. Lactosylceramide sulfate + H2O <=> Lactosylceramide + Sulfate (R12961, EC 3.1.6.8). Catalysed by arylsulfatase A: 109488254.
- Glutathione <=> Cys-Gly. Glutathione + H2O <=> Cys-Gly + L-Glutamate (R00494, EC 3.4.19.13). Catalysed by gamma-glutamyltranspeptidase / glutathione hydrolase: 109462864; gamma-glutamyltranspeptidase / glutathione hydrolase / leukotriene-C4 hydrolase: 109463686, 109465600, 109473021, 109473052, 109475113, 109475114, 109475288, 109475295, 109479414, 109479508, 109479921.
- Cys-Gly <=> Glycine + L-Cysteine. Cys-Gly + H2O <=> L-Cysteine + Glycine (R00899, EC 3.4.11.1, 3.4.11.2). Catalysed by leucyl aminopeptidase: 109485225; aminopeptidase N: 109468978, 109469006, 109473418, 109473668, 109474013, 109478945; cytosol aminopeptidase: 109470476.
- Glutathione <=> (5-L-Glutamyl)-L-amino acid. Glutathione + L-Amino acid <=> Cys-Gly + (5-L-Glutamyl)-L-amino acid (R01262, EC 2.3.2.2). Catalysed by gamma-glutamyltranspeptidase / glutathione hydrolase: 109462864; gamma-glutamyltranspeptidase / glutathione hydrolase / leukotriene-C4 hydrolase: 109463686, 109465600, 109473021, 109473052, 109475113, 109475114, 109475288, 109475295, 109479414, 109479508, 109479921.
